putrescine degradation IV in an organism or community that the file does not name
Subsystem of MGYG000316505.gff (ParkinsonLab/ChickenGIT_modeling), a genome-scale metabolic model of an organism or community that the file does not name. It holds 3 reactions and 3 genes.

reaction | equation | compartment | EC | gene rule | PMID
3-aminopropanal:NAD+ oxidoreductase | 2 H+ + NADH + beta-Alanine ⇌ H2O + NAD + 3-Aminopropanal | cytosol | 1.2.1.3, 1.1.1.70 | MGYG000316505_12_25449_26753 or MGYG000316505_7_53212_51797 | -
4-aminobutanal:NAD+ 1-oxidoreductase | H2O + NAD + 4-Aminobutanal → 2 H+ + NADH + GABA | cytosol | 1.2.1.3, 1.1.1.70 | MGYG000316505_12_25449_26753 or MGYG000316505_7_53212_51797 | -
1-pyrroline dehydrogenase | 2 H2O + NAD + 1-Pyrroline → 2 H+ + NADH + GABA | cytosol | 1.2.1.19, 1.5.1.35 | MGYG000316505_7_53260_51785 | -

Genes: MGYG000316505_12_25449_26753, MGYG000316505_7_53212_51797, MGYG000316505_7_53260_51785